One carbon pool by folate in an organism or community that the file does not name
Subsystem of SRR9205606.asm1 (Gibbons-Lab/2021_microbiome_course_data), a genome-scale metabolic model of an organism or community that the file does not name. It holds 3 reactions and 4 genes.
The model file names no subsystems; reactions are grouped by the subsystem or pathway that their identifiers have in BiGG, VMH, KEGG or MetaCyc, so a group may be only a fragment of its pathway.

1. Dihydrofolate reductase (NAD+), EC 1.5.1.3
   7,8-Dihydrofolate + H+ + NADH → NAD+ + 5,6,7,8-Tetrahydrofolate  (cytosol)
   Genes: k141_4_143

2. Glycine cleavage complex, EC 2.1.2.10
   S Aminomethyldihydrolipoylprotein CH6NS2X + 5,6,7,8-Tetrahydrofolate → Dihydrolipolprotein H2S2X + 5,10-Methylenetetrahydrofolate + Ammonium  (cytosol)
   Genes: k141_42_17 or (k141_42_17 and k141_79_118)

3. FGFT_1
   N1-(5-Phospho-D-ribosyl)glycinamide + H2O + 5,10-Methenyltetrahydrofolate → N2-Formyl-N1-(5-phospho-D-ribosyl)glycinamide + 2 H+ + 5,6,7,8-Tetrahydrofolate  (cytosol)
   Genes: k141_105_49